Model Exported from COBRA Toolbox (emilpaulitz/PCM): THF biosynthesis
Organism: Arabidopsis thaliana
6 reactions and 7 genes.

1. Tr_THF
   5,6,7,8-Tetrahydrofolate [cytosol] + THF biosynthesis ex-/import constraint [chloroplast] <=> 5,6,7,8-Tetrahydrofolate [chloroplast]
   Note: 10.1111/j.1399-3054.2006.00587.x

2. Folylpolyglutamate synthase, second glutamate, EC 6.3.2.17
   Adenosine 5-triphosphate + Glutamate + 2 H+, proton + 5,6,7,8-Tetrahydrofolate <=> Adenosine 5-diphosphate + Orthophosphate + THF-L-glutamate; Tetrahydropteroyldiglutamate;  (chloroplast)
   KEGG R00942; MetaNetX MNXR143412

3. Folylpolyglutamate synthase, third glutamate, EC 6.3.2.17
   Adenosine 5-triphosphate + Glutamate + THF-L-glutamate; Tetrahydropteroyldiglutamate; <=> Adenosine 5-diphosphate + Orthophosphate + Tetrahydropteroyltri-L-glutamate  (chloroplast)
   KEGG R04241

4. chorismate:L-glutamine aminotransferase; 2.6.1.85
   Glutamine + H+, proton + Chorismate => Glutamate + 4-Amino-4-deoxychorismate  (chloroplast)
   Rhea 11672, 11673; KEGG R01716; MetaNetX MNXR95440

5. 4-amino-4-deoxychorismate pyruvate-lyase; 4.1.3.38
   4-Amino-4-deoxychorismate => Pyruvate + H+, proton + 4-Aminobenzoate; p-ABA  (chloroplast)
   Genes: (AT1G24807 [At1g24807] and ASA2 [At2g29690] and AT3G55870 [At3g55870] and (lcl_NC_062968.1_prot_XP_047976789.1_1849 or lcl_NC_062968.1_prot_XP_047983345.1_894)) or (lcl_NC_062968.1_prot_XP_047976789.1_1849 and ASA2 [At2g29690] and AT3G55870 [At3g55870] and (lcl_NC_062968.1_prot_XP_047976789.1_1849 or lcl_NC_062968.1_prot_XP_047983345.1_894)) or (ASB1 [At1g25220] and ASA2 [At2g29690] and AT3G55870 [At3g55870] and (lcl_NC_062968.1_prot_XP_047976789.1_1849 or lcl_NC_062968.1_prot_XP_047983345.1_894)) or (AT1G24807 [At1g24807] and ASA2 [At2g29690] and ASA1 [At5g05730] and (lcl_NC_062968.1_prot_XP_047976789.1_1849 or lcl_NC_062968.1_prot_XP_047983345.1_894)) or (lcl_NC_062968.1_prot_XP_047976789.1_1849 and ASA2 [At2g29690] and ASA1 [At5g05730] and (lcl_NC_062968.1_prot_XP_047976789.1_1849 or lcl_NC_062968.1_prot_XP_047983345.1_894)) or (ASB1 [At1g25220] and ASA2 [At2g29690] and ASA1 [At5g05730] and (lcl_NC_062968.1_prot_XP_047976789.1_1849 or lcl_NC_062968.1_prot_XP_047983345.1_894))
   Rhea 16201, 16202; KEGG R05553; MetaNetX MNXR95436

6. p-ABA transporter, precursor for THF production
   4-Aminobenzoate; p-ABA [chloroplast] => 4-Aminobenzoate; p-ABA [cytosol] + THF biosynthesis ex-/import constraint [chloroplast]
   Note: 10.1111/j.1399-3054.2006.00587.x